Fatty acid oxidation in Lactobacillus delbrueckii subsp. bulgaricus ATCC BAA-365
Subsystem of AGORA 1.03 Lactobacillus delbrueckii subsp. bulgaricus ATCC BAA-365, a genome-scale metabolic model of Lactobacillus delbrueckii subsp. bulgaricus ATCC BAA-365. It holds 8 reactions and 4 genes.

1. acetyl-CoA C-acyltransferase (butanoyl-CoA) (r) (ACACT2r), EC 2.3.1.16, 2.3.1.9
   Acetyl-CoA + Butanoyl-CoA <=> 3-Oxohexanoyl-CoA + CoA  (cytosol)
   Genes: 321956.5.peg.714 or 321956.5.peg.714

2. acetyl-CoA C-acyltransferase (hexanoyl-CoA) (r) (ACACT3r), EC 2.3.1.9
   Acetyl-CoA + Hexanoyl-CoA (n-C6:0CoA) <=> 3-Oxooctanoyl-CoA + CoA  (cytosol)
   Genes: 321956.5.peg.714

3. acetyl-CoA C-acyltransferase (octanoyl-CoA) (r) (ACACT4r), EC 2.3.1.16, 2.3.1.9
   Acetyl-CoA + Octanoyl-CoA (n-C8:0CoA) <=> 3-Oxodecanoyl-CoA + CoA  (cytosol)
   Genes: 321956.5.peg.714

4. acetyl-CoA C-acyltransferase (decanoyl-CoA) (r) (ACACT5r), EC 2.3.1.9
   Acetyl-CoA + Decanoyl-CoA (n-C10:0CoA) <=> 3-Oxododecanoyl-CoA + CoA  (cytosol)
   Genes: 321956.5.peg.714

5. acetyl-CoA C-acyltransferase (dodecanoyl-CoA) (r) (ACACT6r), EC 2.3.1.16, 2.3.1.9
   Acetyl-CoA + Dodecanoyl-CoA (n-C12:0CoA) <=> 3-Oxotetradecanoyl-CoA + CoA  (cytosol)
   Genes: 321956.5.peg.714

6. acetyl-CoA C-acyltransferase (tetradecanoyl-CoA) (r) (ACACT7r), EC 2.3.1.155, 2.3.1.16, 2.3.1.9
   Acetyl-CoA + Tetradecanoyl-CoA (n-C14:0CoA) <=> 3-oxopalmitoyl-CoA(4-) + CoA  (cytosol)
   Genes: 321956.5.peg.714

7. Acetyl Coenzyme A Acp Transacylase (ACOATA), EC 2.3.1.-, 2.3.1.179, 2.3.1.180
   acyl carrier protein + Acetyl-CoA <=> Acetyl-ACP + CoA  (cytosol)
   Genes: 321956.5.peg.728 and 321956.5.peg.732

8. Malonyl Coenzyme A-Acp Transacylase (MCOATA), EC 2.3.1.-, 2.3.1.0, 2.3.1.39
   acyl carrier protein + Malonyl-CoA <=> CoA + Malonyl-[acyl-carrier protein]  (cytosol)
   Genes: 321956.5.peg.730

Genes: 321956.5.peg.714, 321956.5.peg.728, 321956.5.peg.732, 321956.5.peg.730